Protein assembly in Homo sapiens
Subsystem of backUp (SysBioChalmers/LiverCellMetabolismSimulation), a genome-scale metabolic model of Homo sapiens. It holds 25 reactions and 1 gene.

1. HMR_5151
   1827 ATP + 13 glycyl-tRNA(gly) + 2436 H2O + 63 L-alanyl-tRNA(ala) + 27 L-arginyl-tRNA(arg) + 17 L-asparaginyl-tRNA(asn) + 36 L-aspartyl-tRNA(asp) + 35 L-cysteinyl-tRNA(cys) + 20 L-glutaminyl-tRNA(gln) + 62 L-glutamyl-tRNA(glu) + 16 L-histidyl-tRNA(his) + 9 L-isoleucyl-tRNA(ile) + 64 L-leucyl-tRNA(leu) + 60 L-lysyl-tRNA(lys) + 7 L-methionyl-tRNA(met) + 35 L-phenylalanyl-tRNA(phe) + 24 L-prolyl-tRNA(pro) + 28 L-seryl-tRNA(ser) + 29 L-threonyl-tRNA(thr) + 2 L-tryptophanyl-tRNA(trp) + 19 L-tyrosyl-tRNA(tyr) + 43 L-valyl-tRNA(val) => 1827 ADP + albumin + 1827 Pi + 63 tRNA(ala) + 27 tRNA(arg) + 17 tRNA(asn) + 36 tRNA(asp) + 35 tRNA(cys) + 20 tRNA(gln) + 62 tRNA(glu) + 13 tRNA(gly) + 16 tRNA(his) + 9 tRNA(ile) + 64 tRNA(leu) + 60 tRNA(lys) + 7 tRNA(met) + 35 tRNA(phe) + 24 tRNA(pro) + 28 tRNA(ser) + 29 tRNA(thr) + 2 tRNA(trp) + 19 tRNA(tyr) + 43 tRNA(val)  (cytosol) Closed in the default model.

2. HMR_5152
   1269 ATP + 16 glycyl-tRNA(gly) + 1692 H2O + 34 L-alanyl-tRNA(ala) + 16 L-arginyl-tRNA(arg) + 19 L-asparaginyl-tRNA(asn) + 25 L-aspartyl-tRNA(asp) + 3 L-cysteinyl-tRNA(cys) + 17 L-glutaminyl-tRNA(gln) + 29 L-glutamyl-tRNA(glu) + 9 L-histidyl-tRNA(his) + 20 L-isoleucyl-tRNA(ile) + 59 L-leucyl-tRNA(leu) + 26 L-lysyl-tRNA(lys) + 14 L-methionyl-tRNA(met) + 25 L-phenylalanyl-tRNA(phe) + 16 L-prolyl-tRNA(pro) + 30 L-seryl-tRNA(ser) + 29 L-threonyl-tRNA(thr) + 3 L-tryptophanyl-tRNA(trp) + 9 L-tyrosyl-tRNA(tyr) + 24 L-valyl-tRNA(val) => 1269 ADP + antichymotrypsin + 1269 Pi + 34 tRNA(ala) + 16 tRNA(arg) + 19 tRNA(asn) + 25 tRNA(asp) + 3 tRNA(cys) + 17 tRNA(gln) + 29 tRNA(glu) + 16 tRNA(gly) + 9 tRNA(his) + 20 tRNA(ile) + 59 tRNA(leu) + 26 tRNA(lys) + 14 tRNA(met) + 25 tRNA(phe) + 16 tRNA(pro) + 30 tRNA(ser) + 29 tRNA(thr) + 3 tRNA(trp) + 9 tRNA(tyr) + 24 tRNA(val)  (cytosol)

3. HMR_5153
   1254 ATP + 24 glycyl-tRNA(gly) + 1672 H2O + 26 L-alanyl-tRNA(ala) + 7 L-arginyl-tRNA(arg) + 19 L-asparaginyl-tRNA(asn) + 24 L-aspartyl-tRNA(asp) + 3 L-cysteinyl-tRNA(cys) + 18 L-glutaminyl-tRNA(gln) + 32 L-glutamyl-tRNA(glu) + 13 L-histidyl-tRNA(his) + 20 L-isoleucyl-tRNA(ile) + 51 L-leucyl-tRNA(leu) + 34 L-lysyl-tRNA(lys) + 10 L-methionyl-tRNA(met) + 27 L-phenylalanyl-tRNA(phe) + 19 L-prolyl-tRNA(pro) + 25 L-seryl-tRNA(ser) + 30 L-threonyl-tRNA(thr) + 3 L-tryptophanyl-tRNA(trp) + 6 L-tyrosyl-tRNA(tyr) + 27 L-valyl-tRNA(val) => 1254 ADP + antitrypsin + 1254 Pi + 26 tRNA(ala) + 7 tRNA(arg) + 19 tRNA(asn) + 24 tRNA(asp) + 3 tRNA(cys) + 18 tRNA(gln) + 32 tRNA(glu) + 24 tRNA(gly) + 13 tRNA(his) + 20 tRNA(ile) + 51 tRNA(leu) + 34 tRNA(lys) + 10 tRNA(met) + 27 tRNA(phe) + 19 tRNA(pro) + 25 tRNA(ser) + 30 tRNA(thr) + 3 tRNA(trp) + 6 tRNA(tyr) + 27 tRNA(val)  (cytosol)

4. HMR_5154
   13683 ATP + 207 glycyl-tRNA(gly) + 18244 H2O + 275 L-alanyl-tRNA(ala) + 150 L-arginyl-tRNA(arg) + 247 L-asparaginyl-tRNA(asn) + 233 L-aspartyl-tRNA(asp) + 25 L-cysteinyl-tRNA(cys) + 230 L-glutaminyl-tRNA(gln) + 298 L-glutamyl-tRNA(glu) + 115 L-histidyl-tRNA(his) + 285 L-isoleucyl-tRNA(ile) + 533 L-leucyl-tRNA(leu) + 357 L-lysyl-tRNA(lys) + 79 L-methionyl-tRNA(met) + 224 L-phenylalanyl-tRNA(phe) + 171 L-prolyl-tRNA(pro) + 392 L-seryl-tRNA(ser) + 300 L-threonyl-tRNA(thr) + 37 L-tryptophanyl-tRNA(trp) + 151 L-tyrosyl-tRNA(tyr) + 252 L-valyl-tRNA(val) => 13683 ADP + apoB100 + 13683 Pi + 275 tRNA(ala) + 150 tRNA(arg) + 247 tRNA(asn) + 233 tRNA(asp) + 25 tRNA(cys) + 230 tRNA(gln) + 298 tRNA(glu) + 207 tRNA(gly) + 115 tRNA(his) + 285 tRNA(ile) + 533 tRNA(leu) + 357 tRNA(lys) + 79 tRNA(met) + 224 tRNA(phe) + 171 tRNA(pro) + 392 tRNA(ser) + 300 tRNA(thr) + 37 tRNA(trp) + 151 tRNA(tyr) + 252 tRNA(val)  (cytosol)

5. HMR_5155
   372 ATP + 6 glycyl-tRNA(gly) + 496 H2O + 11 L-alanyl-tRNA(ala) + 9 L-arginyl-tRNA(arg) + L-asparaginyl-tRNA(asn) + 8 L-aspartyl-tRNA(asp) + 2 L-cysteinyl-tRNA(cys) + 7 L-glutaminyl-tRNA(gln) + 5 L-glutamyl-tRNA(glu) + L-histidyl-tRNA(his) + 4 L-isoleucyl-tRNA(ile) + 20 L-leucyl-tRNA(leu) + 4 L-lysyl-tRNA(lys) + 5 L-methionyl-tRNA(met) + 3 L-phenylalanyl-tRNA(phe) + 9 L-prolyl-tRNA(pro) + 8 L-seryl-tRNA(ser) + 6 L-threonyl-tRNA(thr) + 4 L-tyrosyl-tRNA(tyr) + 11 L-valyl-tRNA(val) => 372 ADP + apo-[ACP] + 372 Pi + 11 tRNA(ala) + 9 tRNA(arg) + tRNA(asn) + 8 tRNA(asp) + 2 tRNA(cys) + 7 tRNA(gln) + 5 tRNA(glu) + 6 tRNA(gly) + tRNA(his) + 4 tRNA(ile) + 20 tRNA(leu) + 4 tRNA(lys) + 5 tRNA(met) + 3 tRNA(phe) + 9 tRNA(pro) + 8 tRNA(ser) + 6 tRNA(thr) + 4 tRNA(tyr) + 11 tRNA(val)  (cytosol)

6. HMR_5156
   261 ATP + 3 glycyl-tRNA(gly) + 348 H2O + 3 L-alanyl-tRNA(ala) + L-arginyl-tRNA(arg) + L-asparaginyl-tRNA(asn) + 13 L-aspartyl-tRNA(asp) + L-cysteinyl-tRNA(cys) + 3 L-glutaminyl-tRNA(gln) + 9 L-glutamyl-tRNA(glu) + L-histidyl-tRNA(his) + 8 L-isoleucyl-tRNA(ile) + 10 L-leucyl-tRNA(leu) + 7 L-lysyl-tRNA(lys) + 5 L-methionyl-tRNA(met) + 3 L-phenylalanyl-tRNA(phe) + 5 L-prolyl-tRNA(pro) + 3 L-seryl-tRNA(ser) + L-threonyl-tRNA(thr) + 4 L-tyrosyl-tRNA(tyr) + 6 L-valyl-tRNA(val) => 261 ADP + mitoApo-[ACP] + 261 Pi + 3 tRNA(ala) + tRNA(arg) + tRNA(asn) + 13 tRNA(asp) + tRNA(cys) + 3 tRNA(gln) + 9 tRNA(glu) + 3 tRNA(gly) + tRNA(his) + 8 tRNA(ile) + 10 tRNA(leu) + 7 tRNA(lys) + 5 tRNA(met) + 3 tRNA(phe) + 5 tRNA(pro) + 3 tRNA(ser) + tRNA(thr) + 4 tRNA(tyr) + 6 tRNA(val)  (cytosol)

7. HMR_5157
   249 ATP + 3 glycyl-tRNA(gly) + 332 H2O + 5 L-alanyl-tRNA(ala) + 4 L-arginyl-tRNA(arg) + L-asparaginyl-tRNA(asn) + 4 L-aspartyl-tRNA(asp) + 3 L-glutaminyl-tRNA(gln) + 8 L-glutamyl-tRNA(glu) + 4 L-isoleucyl-tRNA(ile) + 12 L-leucyl-tRNA(leu) + 9 L-lysyl-tRNA(lys) + 2 L-methionyl-tRNA(met) + 4 L-phenylalanyl-tRNA(phe) + 4 L-prolyl-tRNA(pro) + 9 L-seryl-tRNA(ser) + 3 L-threonyl-tRNA(thr) + L-tryptophanyl-tRNA(trp) + 7 L-valyl-tRNA(val) => 249 ADP + apoC1 + 249 Pi + 5 tRNA(ala) + 4 tRNA(arg) + tRNA(asn) + 4 tRNA(asp) + 3 tRNA(gln) + 8 tRNA(glu) + 3 tRNA(gly) + 4 tRNA(ile) + 12 tRNA(leu) + 9 tRNA(lys) + 2 tRNA(met) + 4 tRNA(phe) + 4 tRNA(pro) + 9 tRNA(ser) + 3 tRNA(thr) + tRNA(trp) + 7 tRNA(val)  (cytosol)

8. HMR_5158
   303 ATP + 5 glycyl-tRNA(gly) + 404 H2O + 7 L-alanyl-tRNA(ala) + 2 L-arginyl-tRNA(arg) + L-asparaginyl-tRNA(asn) + 4 L-aspartyl-tRNA(asp) + 8 L-glutaminyl-tRNA(gln) + 8 L-glutamyl-tRNA(glu) + L-isoleucyl-tRNA(ile) + 15 L-leucyl-tRNA(leu) + 6 L-lysyl-tRNA(lys) + 3 L-methionyl-tRNA(met) + 4 L-phenylalanyl-tRNA(phe) + 5 L-prolyl-tRNA(pro) + 9 L-seryl-tRNA(ser) + 10 L-threonyl-tRNA(thr) + L-tryptophanyl-tRNA(trp) + 5 L-tyrosyl-tRNA(tyr) + 7 L-valyl-tRNA(val) => 303 ADP + apoC2 + 303 Pi + 7 tRNA(ala) + 2 tRNA(arg) + tRNA(asn) + 4 tRNA(asp) + 8 tRNA(gln) + 8 tRNA(glu) + 5 tRNA(gly) + tRNA(ile) + 15 tRNA(leu) + 6 tRNA(lys) + 3 tRNA(met) + 4 tRNA(phe) + 5 tRNA(pro) + 9 tRNA(ser) + 10 tRNA(thr) + tRNA(trp) + 5 tRNA(tyr) + 7 tRNA(val)  (cytosol)

9. HMR_5159
   297 ATP + 3 glycyl-tRNA(gly) + 396 H2O + 15 L-alanyl-tRNA(ala) + 4 L-arginyl-tRNA(arg) + 7 L-aspartyl-tRNA(asp) + 6 L-glutaminyl-tRNA(gln) + 5 L-glutamyl-tRNA(glu) + L-histidyl-tRNA(his) + 11 L-leucyl-tRNA(leu) + 6 L-lysyl-tRNA(lys) + 3 L-methionyl-tRNA(met) + 4 L-phenylalanyl-tRNA(phe) + 3 L-prolyl-tRNA(pro) + 12 L-seryl-tRNA(ser) + 5 L-threonyl-tRNA(thr) + 3 L-tryptophanyl-tRNA(trp) + 2 L-tyrosyl-tRNA(tyr) + 9 L-valyl-tRNA(val) => 297 ADP + apoC3 + 297 Pi + 15 tRNA(ala) + 4 tRNA(arg) + 7 tRNA(asp) + 6 tRNA(gln) + 5 tRNA(glu) + 3 tRNA(gly) + tRNA(his) + 11 tRNA(leu) + 6 tRNA(lys) + 3 tRNA(met) + 4 tRNA(phe) + 3 tRNA(pro) + 12 tRNA(ser) + 5 tRNA(thr) + 3 tRNA(trp) + 2 tRNA(tyr) + 9 tRNA(val)  (cytosol)

10. HMR_5160
   8022 ATP + 262 glycyl-tRNA(gly) + 10696 H2O + 134 L-alanyl-tRNA(ala) + 134 L-arginyl-tRNA(arg) + 138 L-asparaginyl-tRNA(asn) + 176 L-aspartyl-tRNA(asp) + 48 L-cysteinyl-tRNA(cys) + 110 L-glutaminyl-tRNA(gln) + 186 L-glutamyl-tRNA(glu) + 62 L-histidyl-tRNA(his) + 104 L-isoleucyl-tRNA(ile) + 166 L-leucyl-tRNA(leu) + 154 L-lysyl-tRNA(lys) + 48 L-methionyl-tRNA(met) + 98 L-phenylalanyl-tRNA(phe) + 114 L-prolyl-tRNA(pro) + 278 L-seryl-tRNA(ser) + 182 L-threonyl-tRNA(thr) + 60 L-tryptophanyl-tRNA(trp) + 98 L-tyrosyl-tRNA(tyr) + 122 L-valyl-tRNA(val) => 8022 ADP + fibrinogen + 8022 Pi + 134 tRNA(ala) + 134 tRNA(arg) + 138 tRNA(asn) + 176 tRNA(asp) + 48 tRNA(cys) + 110 tRNA(gln) + 186 tRNA(glu) + 262 tRNA(gly) + 62 tRNA(his) + 104 tRNA(ile) + 166 tRNA(leu) + 154 tRNA(lys) + 48 tRNA(met) + 98 tRNA(phe) + 114 tRNA(pro) + 278 tRNA(ser) + 182 tRNA(thr) + 60 tRNA(trp) + 98 tRNA(tyr) + 122 tRNA(val)  (cytosol)

11. HMR_5161
   1218 ATP + 31 glycyl-tRNA(gly) + 1624 H2O + 30 L-alanyl-tRNA(ala) + 9 L-arginyl-tRNA(arg) + 21 L-asparaginyl-tRNA(asn) + 25 L-aspartyl-tRNA(asp) + 12 L-cysteinyl-tRNA(cys) + 17 L-glutaminyl-tRNA(gln) + 25 L-glutamyl-tRNA(glu) + 13 L-histidyl-tRNA(his) + 18 L-isoleucyl-tRNA(ile) + 31 L-leucyl-tRNA(leu) + 35 L-lysyl-tRNA(lys) + 5 L-methionyl-tRNA(met) + 8 L-phenylalanyl-tRNA(phe) + 21 L-prolyl-tRNA(pro) + 18 L-seryl-tRNA(ser) + 22 L-threonyl-tRNA(thr) + 8 L-tryptophanyl-tRNA(trp) + 21 L-tyrosyl-tRNA(tyr) + 36 L-valyl-tRNA(val) => 1218 ADP + haptoglobin + 1218 Pi + 30 tRNA(ala) + 9 tRNA(arg) + 21 tRNA(asn) + 25 tRNA(asp) + 12 tRNA(cys) + 17 tRNA(gln) + 25 tRNA(glu) + 31 tRNA(gly) + 13 tRNA(his) + 18 tRNA(ile) + 31 tRNA(leu) + 35 tRNA(lys) + 5 tRNA(met) + 8 tRNA(phe) + 21 tRNA(pro) + 18 tRNA(ser) + 22 tRNA(thr) + 8 tRNA(trp) + 21 tRNA(tyr) + 36 tRNA(val)  (cytosol)

12. HMR_5162
   2430 ATP + 62 glycyl-tRNA(gly) + 3240 H2O + 37 L-alanyl-tRNA(ala) + 42 L-arginyl-tRNA(arg) + 40 L-asparaginyl-tRNA(asn) + 36 L-aspartyl-tRNA(asp) + 48 L-cysteinyl-tRNA(cys) + 31 L-glutaminyl-tRNA(gln) + 56 L-glutamyl-tRNA(glu) + 24 L-histidyl-tRNA(his) + 22 L-isoleucyl-tRNA(ile) + 48 L-leucyl-tRNA(leu) + 49 L-lysyl-tRNA(lys) + 11 L-methionyl-tRNA(met) + 21 L-phenylalanyl-tRNA(phe) + 69 L-prolyl-tRNA(pro) + 56 L-seryl-tRNA(ser) + 61 L-threonyl-tRNA(thr) + 19 L-tryptophanyl-tRNA(trp) + 30 L-tyrosyl-tRNA(tyr) + 48 L-valyl-tRNA(val) => 2430 ADP + 2430 Pi + plasminogen + 37 tRNA(ala) + 42 tRNA(arg) + 40 tRNA(asn) + 36 tRNA(asp) + 48 tRNA(cys) + 31 tRNA(gln) + 56 tRNA(glu) + 62 tRNA(gly) + 24 tRNA(his) + 22 tRNA(ile) + 48 tRNA(leu) + 49 tRNA(lys) + 11 tRNA(met) + 21 tRNA(phe) + 69 tRNA(pro) + 56 tRNA(ser) + 61 tRNA(thr) + 19 tRNA(trp) + 30 tRNA(tyr) + 48 tRNA(val)  (cytosol)

13. HMR_5163
   1866 ATP + 49 glycyl-tRNA(gly) + 2488 H2O + 42 L-alanyl-tRNA(ala) + 44 L-arginyl-tRNA(arg) + 25 L-asparaginyl-tRNA(asn) + 35 L-aspartyl-tRNA(asp) + 26 L-cysteinyl-tRNA(cys) + 26 L-glutaminyl-tRNA(gln) + 51 L-glutamyl-tRNA(glu) + 13 L-histidyl-tRNA(his) + 22 L-isoleucyl-tRNA(ile) + 51 L-leucyl-tRNA(leu) + 29 L-lysyl-tRNA(lys) + 9 L-methionyl-tRNA(met) + 21 L-phenylalanyl-tRNA(phe) + 33 L-prolyl-tRNA(pro) + 38 L-seryl-tRNA(ser) + 36 L-threonyl-tRNA(thr) + 14 L-tryptophanyl-tRNA(trp) + 21 L-tyrosyl-tRNA(tyr) + 37 L-valyl-tRNA(val) => 1866 ADP + 1866 Pi + prothrombin + 42 tRNA(ala) + 44 tRNA(arg) + 25 tRNA(asn) + 35 tRNA(asp) + 26 tRNA(cys) + 26 tRNA(gln) + 51 tRNA(glu) + 49 tRNA(gly) + 13 tRNA(his) + 22 tRNA(ile) + 51 tRNA(leu) + 29 tRNA(lys) + 9 tRNA(met) + 21 tRNA(phe) + 33 tRNA(pro) + 38 tRNA(ser) + 36 tRNA(thr) + 14 tRNA(trp) + 21 tRNA(tyr) + 37 tRNA(val)  (cytosol)

14. HMR_5164
   2094 ATP + 52 glycyl-tRNA(gly) + 2792 H2O + 61 L-alanyl-tRNA(ala) + 27 L-arginyl-tRNA(arg) + 34 L-asparaginyl-tRNA(asn) + 45 L-aspartyl-tRNA(asp) + 40 L-cysteinyl-tRNA(cys) + 17 L-glutaminyl-tRNA(gln) + 42 L-glutamyl-tRNA(glu) + 19 L-histidyl-tRNA(his) + 15 L-isoleucyl-tRNA(ile) + 65 L-leucyl-tRNA(leu) + 58 L-lysyl-tRNA(lys) + 10 L-methionyl-tRNA(met) + 28 L-phenylalanyl-tRNA(phe) + 32 L-prolyl-tRNA(pro) + 41 L-seryl-tRNA(ser) + 30 L-threonyl-tRNA(thr) + 8 L-tryptophanyl-tRNA(trp) + 26 L-tyrosyl-tRNA(tyr) + 48 L-valyl-tRNA(val) => m00186c + 2094 ADP + 2094 Pi + 61 tRNA(ala) + 27 tRNA(arg) + 34 tRNA(asn) + 45 tRNA(asp) + 40 tRNA(cys) + 17 tRNA(gln) + 42 tRNA(glu) + 52 tRNA(gly) + 19 tRNA(his) + 15 tRNA(ile) + 65 tRNA(leu) + 58 tRNA(lys) + 10 tRNA(met) + 28 tRNA(phe) + 32 tRNA(pro) + 41 tRNA(ser) + 30 tRNA(thr) + 8 tRNA(trp) + 26 tRNA(tyr) + 48 tRNA(val)  (cytosol)

15. HMR_5165
   951 ATP + 18 glycyl-tRNA(gly) + 1268 H2O + 39 L-alanyl-tRNA(ala) + 34 L-arginyl-tRNA(arg) + L-asparaginyl-tRNA(asn) + 11 L-aspartyl-tRNA(asp) + 2 L-cysteinyl-tRNA(cys) + 32 L-glutaminyl-tRNA(gln) + 40 L-glutamyl-tRNA(glu) + 2 L-histidyl-tRNA(his) + 2 L-isoleucyl-tRNA(ile) + 41 L-leucyl-tRNA(leu) + 13 L-lysyl-tRNA(lys) + 8 L-methionyl-tRNA(met) + 4 L-phenylalanyl-tRNA(phe) + 8 L-prolyl-tRNA(pro) + 14 L-seryl-tRNA(ser) + 12 L-threonyl-tRNA(thr) + 8 L-tryptophanyl-tRNA(trp) + 4 L-tyrosyl-tRNA(tyr) + 24 L-valyl-tRNA(val) => 951 ADP + apoE + 951 Pi + 39 tRNA(ala) + 34 tRNA(arg) + tRNA(asn) + 11 tRNA(asp) + 2 tRNA(cys) + 32 tRNA(gln) + 40 tRNA(glu) + 18 tRNA(gly) + 2 tRNA(his) + 2 tRNA(ile) + 41 tRNA(leu) + 13 tRNA(lys) + 8 tRNA(met) + 4 tRNA(phe) + 8 tRNA(pro) + 14 tRNA(ser) + 12 tRNA(thr) + 8 tRNA(trp) + 4 tRNA(tyr) + 24 tRNA(val)  (cytosol)

16. HMR_5166, EC 3.4.24.19
   801 ATP + 11 glycyl-tRNA(gly) + 1068 H2O + 23 L-alanyl-tRNA(ala) + 17 L-arginyl-tRNA(arg) + 5 L-asparaginyl-tRNA(asn) + 16 L-aspartyl-tRNA(asp) + 19 L-glutaminyl-tRNA(gln) + 30 L-glutamyl-tRNA(glu) + 6 L-histidyl-tRNA(his) + 41 L-leucyl-tRNA(leu) + 22 L-lysyl-tRNA(lys) + 4 L-methionyl-tRNA(met) + 8 L-phenylalanyl-tRNA(phe) + 10 L-prolyl-tRNA(pro) + 16 L-seryl-tRNA(ser) + 12 L-threonyl-tRNA(thr) + 5 L-tryptophanyl-tRNA(trp) + 7 L-tyrosyl-tRNA(tyr) + 15 L-valyl-tRNA(val) => 801 ADP + apoA1 + 801 Pi + 23 tRNA(ala) + 17 tRNA(arg) + 5 tRNA(asn) + 16 tRNA(asp) + 19 tRNA(gln) + 30 tRNA(glu) + 11 tRNA(gly) + 6 tRNA(his) + 41 tRNA(leu) + 22 tRNA(lys) + 4 tRNA(met) + 8 tRNA(phe) + 10 tRNA(pro) + 16 tRNA(ser) + 12 tRNA(thr) + 5 tRNA(trp) + 7 tRNA(tyr) + 15 tRNA(val)  (cytosol)
   Genes: BMP1

17. HMR_5167
   315 ATP + 5 glycyl-tRNA(gly) + 420 H2O + 8 L-alanyl-tRNA(ala) + 3 L-asparaginyl-tRNA(asn) + 7 L-aspartyl-tRNA(asp) + 5 L-cysteinyl-tRNA(cys) + 5 L-glutaminyl-tRNA(gln) + 10 L-glutamyl-tRNA(glu) + L-histidyl-tRNA(his) + 4 L-isoleucyl-tRNA(ile) + 6 L-leucyl-tRNA(leu) + 12 L-lysyl-tRNA(lys) + 3 L-methionyl-tRNA(met) + 9 L-phenylalanyl-tRNA(phe) + 3 L-prolyl-tRNA(pro) + 7 L-seryl-tRNA(ser) + 4 L-threonyl-tRNA(thr) + L-tryptophanyl-tRNA(trp) + L-tyrosyl-tRNA(tyr) + 11 L-valyl-tRNA(val) => 315 ADP + 315 Pi + thioredoxin + 8 tRNA(ala) + 3 tRNA(asn) + 7 tRNA(asp) + 5 tRNA(cys) + 5 tRNA(gln) + 10 tRNA(glu) + 5 tRNA(gly) + tRNA(his) + 4 tRNA(ile) + 6 tRNA(leu) + 12 tRNA(lys) + 3 tRNA(met) + 9 tRNA(phe) + 3 tRNA(pro) + 7 tRNA(ser) + 4 tRNA(thr) + tRNA(trp) + tRNA(tyr) + 11 tRNA(val)  (cytosol)

18. HMR_5168
   498 ATP + 10 glycyl-tRNA(gly) + 664 H2O + 11 L-alanyl-tRNA(ala) + 9 L-arginyl-tRNA(arg) + 4 L-asparaginyl-tRNA(asn) + 12 L-aspartyl-tRNA(asp) + 3 L-cysteinyl-tRNA(cys) + 10 L-glutaminyl-tRNA(gln) + 6 L-glutamyl-tRNA(glu) + 3 L-histidyl-tRNA(his) + 9 L-isoleucyl-tRNA(ile) + 15 L-leucyl-tRNA(leu) + 11 L-lysyl-tRNA(lys) + 4 L-methionyl-tRNA(met) + 6 L-phenylalanyl-tRNA(phe) + 12 L-prolyl-tRNA(pro) + 8 L-seryl-tRNA(ser) + 12 L-threonyl-tRNA(thr) + 2 L-tryptophanyl-tRNA(trp) + 2 L-tyrosyl-tRNA(tyr) + 17 L-valyl-tRNA(val) => 498 ADP + mitothioredoxin + 498 Pi + 11 tRNA(ala) + 9 tRNA(arg) + 4 tRNA(asn) + 12 tRNA(asp) + 3 tRNA(cys) + 10 tRNA(gln) + 6 tRNA(glu) + 10 tRNA(gly) + 3 tRNA(his) + 9 tRNA(ile) + 15 tRNA(leu) + 11 tRNA(lys) + 4 tRNA(met) + 6 tRNA(phe) + 12 tRNA(pro) + 8 tRNA(ser) + 12 tRNA(thr) + 2 tRNA(trp) + 2 tRNA(tyr) + 17 tRNA(val)  (cytosol)

19. HMR_5169
   855 ATP + 21 glycyl-tRNA(gly) + 1140 H2O + 21 L-alanyl-tRNA(ala) + 20 L-arginyl-tRNA(arg) + 11 L-asparaginyl-tRNA(asn) + 10 L-aspartyl-tRNA(asp) + 5 L-cysteinyl-tRNA(cys) + 17 L-glutaminyl-tRNA(gln) + 22 L-glutamyl-tRNA(glu) + 6 L-histidyl-tRNA(his) + 10 L-isoleucyl-tRNA(ile) + 31 L-leucyl-tRNA(leu) + 19 L-lysyl-tRNA(lys) + 12 L-methionyl-tRNA(met) + 6 L-phenylalanyl-tRNA(phe) + 12 L-prolyl-tRNA(pro) + 20 L-seryl-tRNA(ser) + 12 L-threonyl-tRNA(thr) + 5 L-tryptophanyl-tRNA(trp) + 4 L-tyrosyl-tRNA(tyr) + 21 L-valyl-tRNA(val) => 855 ADP + 855 Pi + STAR + 21 tRNA(ala) + 20 tRNA(arg) + 11 tRNA(asn) + 10 tRNA(asp) + 5 tRNA(cys) + 17 tRNA(gln) + 22 tRNA(glu) + 21 tRNA(gly) + 6 tRNA(his) + 10 tRNA(ile) + 31 tRNA(leu) + 19 tRNA(lys) + 12 tRNA(met) + 6 tRNA(phe) + 12 tRNA(pro) + 20 tRNA(ser) + 12 tRNA(thr) + 5 tRNA(trp) + 4 tRNA(tyr) + 21 tRNA(val)  (cytosol)

20. HMR_5170
   579 ATP + 13 glycyl-tRNA(gly) + 772 H2O + 10 L-alanyl-tRNA(ala) + 4 L-arginyl-tRNA(arg) + 3 L-asparaginyl-tRNA(asn) + 9 L-aspartyl-tRNA(asp) + 8 L-cysteinyl-tRNA(cys) + 4 L-glutaminyl-tRNA(gln) + 11 L-glutamyl-tRNA(glu) + 3 L-histidyl-tRNA(his) + 12 L-isoleucyl-tRNA(ile) + 28 L-leucyl-tRNA(leu) + 11 L-lysyl-tRNA(lys) + 4 L-methionyl-tRNA(met) + 5 L-phenylalanyl-tRNA(phe) + 19 L-prolyl-tRNA(pro) + 20 L-seryl-tRNA(ser) + 10 L-threonyl-tRNA(thr) + 3 L-tryptophanyl-tRNA(trp) + 4 L-tyrosyl-tRNA(tyr) + 12 L-valyl-tRNA(val) => 579 ADP + GM2A + 579 Pi + 10 tRNA(ala) + 4 tRNA(arg) + 3 tRNA(asn) + 9 tRNA(asp) + 8 tRNA(cys) + 4 tRNA(gln) + 11 tRNA(glu) + 13 tRNA(gly) + 3 tRNA(his) + 12 tRNA(ile) + 28 tRNA(leu) + 11 tRNA(lys) + 4 tRNA(met) + 5 tRNA(phe) + 19 tRNA(pro) + 20 tRNA(ser) + 10 tRNA(thr) + 3 tRNA(trp) + 4 tRNA(tyr) + 12 tRNA(val)  (cytosol)

21. HMR_5171
   975 ATP + 28 glycyl-tRNA(gly) + 1300 H2O + 38 L-alanyl-tRNA(ala) + 23 L-arginyl-tRNA(arg) + 5 L-asparaginyl-tRNA(asn) + 14 L-aspartyl-tRNA(asp) + 6 L-cysteinyl-tRNA(cys) + 7 L-glutaminyl-tRNA(gln) + 15 L-glutamyl-tRNA(glu) + 10 L-histidyl-tRNA(his) + 6 L-isoleucyl-tRNA(ile) + 37 L-leucyl-tRNA(leu) + 14 L-lysyl-tRNA(lys) + 14 L-methionyl-tRNA(met) + 10 L-phenylalanyl-tRNA(phe) + 26 L-prolyl-tRNA(pro) + 25 L-seryl-tRNA(ser) + 10 L-threonyl-tRNA(thr) + 3 L-tryptophanyl-tRNA(trp) + 14 L-tyrosyl-tRNA(tyr) + 20 L-valyl-tRNA(val) => 975 ADP + apocytochrome-C + 975 Pi + 38 tRNA(ala) + 23 tRNA(arg) + 5 tRNA(asn) + 14 tRNA(asp) + 6 tRNA(cys) + 7 tRNA(gln) + 15 tRNA(glu) + 28 tRNA(gly) + 10 tRNA(his) + 6 tRNA(ile) + 37 tRNA(leu) + 14 tRNA(lys) + 14 tRNA(met) + 10 tRNA(phe) + 26 tRNA(pro) + 25 tRNA(ser) + 10 tRNA(thr) + 3 tRNA(trp) + 14 tRNA(tyr) + 20 tRNA(val)  (cytosol)

22. HMR_5172
   1050 ATP + 18 glycyl-tRNA(gly) + 1400 H2O + 22 L-alanyl-tRNA(ala) + 12 L-arginyl-tRNA(arg) + 12 L-asparaginyl-tRNA(asn) + 26 L-aspartyl-tRNA(asp) + 6 L-cysteinyl-tRNA(cys) + 14 L-glutaminyl-tRNA(gln) + 15 L-glutamyl-tRNA(glu) + 9 L-histidyl-tRNA(his) + 12 L-isoleucyl-tRNA(ile) + 39 L-leucyl-tRNA(leu) + 18 L-lysyl-tRNA(lys) + 8 L-methionyl-tRNA(met) + 20 L-phenylalanyl-tRNA(phe) + 15 L-prolyl-tRNA(pro) + 31 L-seryl-tRNA(ser) + 25 L-threonyl-tRNA(thr) + 7 L-tryptophanyl-tRNA(trp) + 13 L-tyrosyl-tRNA(tyr) + 28 L-valyl-tRNA(val) => 1050 ADP + glycogenin + 1050 Pi + 22 tRNA(ala) + 12 tRNA(arg) + 12 tRNA(asn) + 26 tRNA(asp) + 6 tRNA(cys) + 14 tRNA(gln) + 15 tRNA(glu) + 18 tRNA(gly) + 9 tRNA(his) + 12 tRNA(ile) + 39 tRNA(leu) + 18 tRNA(lys) + 8 tRNA(met) + 20 tRNA(phe) + 15 tRNA(pro) + 31 tRNA(ser) + 25 tRNA(thr) + 7 tRNA(trp) + 13 tRNA(tyr) + 28 tRNA(val)  (cytosol)

23. HMR_5173
   1404 ATP + 28 glycyl-tRNA(gly) + 1872 H2O + 31 L-alanyl-tRNA(ala) + 19 L-arginyl-tRNA(arg) + 19 L-asparaginyl-tRNA(asn) + 27 L-aspartyl-tRNA(asp) + 19 L-cysteinyl-tRNA(cys) + 16 L-glutaminyl-tRNA(gln) + 34 L-glutamyl-tRNA(glu) + 13 L-histidyl-tRNA(his) + 29 L-isoleucyl-tRNA(ile) + 47 L-leucyl-tRNA(leu) + 33 L-lysyl-tRNA(lys) + 15 L-methionyl-tRNA(met) + 22 L-phenylalanyl-tRNA(phe) + 20 L-prolyl-tRNA(pro) + 37 L-seryl-tRNA(ser) + 18 L-threonyl-tRNA(thr) + 14 L-tyrosyl-tRNA(tyr) + 27 L-valyl-tRNA(val) => 1404 ADP + 1404 Pi + PPARA + 31 tRNA(ala) + 19 tRNA(arg) + 19 tRNA(asn) + 27 tRNA(asp) + 19 tRNA(cys) + 16 tRNA(gln) + 34 tRNA(glu) + 28 tRNA(gly) + 13 tRNA(his) + 29 tRNA(ile) + 47 tRNA(leu) + 33 tRNA(lys) + 15 tRNA(met) + 22 tRNA(phe) + 20 tRNA(pro) + 37 tRNA(ser) + 18 tRNA(thr) + 14 tRNA(tyr) + 27 tRNA(val)  (cytosol)

24. HMR_5174
   1425 ATP + 32 glycyl-tRNA(gly) + 1900 H2O + 34 L-alanyl-tRNA(ala) + 22 L-arginyl-tRNA(arg) + 20 L-asparaginyl-tRNA(asn) + 22 L-aspartyl-tRNA(asp) + 10 L-cysteinyl-tRNA(cys) + 13 L-glutaminyl-tRNA(gln) + 31 L-glutamyl-tRNA(glu) + 16 L-histidyl-tRNA(his) + 25 L-isoleucyl-tRNA(ile) + 38 L-leucyl-tRNA(leu) + 35 L-lysyl-tRNA(lys) + 7 L-methionyl-tRNA(met) + 21 L-phenylalanyl-tRNA(phe) + 20 L-prolyl-tRNA(pro) + 43 L-seryl-tRNA(ser) + 25 L-threonyl-tRNA(thr) + 9 L-tryptophanyl-tRNA(trp) + 17 L-tyrosyl-tRNA(tyr) + 35 L-valyl-tRNA(val) => 1425 ADP + LPL + 1425 Pi + 34 tRNA(ala) + 22 tRNA(arg) + 20 tRNA(asn) + 22 tRNA(asp) + 10 tRNA(cys) + 13 tRNA(gln) + 31 tRNA(glu) + 32 tRNA(gly) + 16 tRNA(his) + 25 tRNA(ile) + 38 tRNA(leu) + 35 tRNA(lys) + 7 tRNA(met) + 21 tRNA(phe) + 20 tRNA(pro) + 43 tRNA(ser) + 25 tRNA(thr) + 17 tRNA(tyr) + 35 tRNA(val) + 9 tryptophan  (cytosol)

25. newAlbumin
   0.103448 alanine + 0.044335 arginine + 0.0279146 asparagine + 0.0591133 aspartate + 4 ATP + 0.0574713 cysteine + 0.101806 glutamate + 0.0328407 glutamine + 0.0213465 glycine + 4 H2O + 0.0262726 histidine + 0.0147783 isoleucine + 0.10509 leucine + 0.0985222 lysine + 0.0114943 methionine + 0.0574713 phenylalanine + 0.0394089 proline + 0.045977 serine + 0.047619 threonine + 0.00328407 tryptophan + 0.0311987 tyrosine + 0.0706076 valine => 4 ADP + 0.001642 albumin + 4 Pi  (cytosol)